Generic genome-scale metabolic model of Homo sapiens (QuantitativeBiology/ai-hackathon-humangem): Glycosphingolipid biosynthesis-globo series
Organism: Homo sapiens
11 reactions and 14 genes.

1. globotriaosylceramide 3-beta-N-acetylgalactosaminyltransferase (globotriaosylceramide) (MAR00806), EC 2.4.1.79
   globotriaosylceramide + UDP-N-acetyl-D-galactosamine => globoside + H+ + UDP  (lysosome)
   KEGG R05962

2. alpha 1,4-galactosyltransferase (P blood group) (LacCer pool) (MAR00801), EC 2.4.1.228
   LacCer pool + UDP-galactose => globotriaosylceramide + H+ + UDP  (cytosol)
   Genes: A4GALT
   KEGG R05960

3. galactosidase alpha (globotriaosylceramide) (MAR00803), EC 3.2.1.22
   globotriaosylceramide + H2O => galactose + LacCer pool  (cytosol)
   Genes: GLA
   Rhea 21112; KEGG R05961

4. globotriaosylceramide 3-beta-N-acetylgalactosaminyltransferase (globotriaosylceramide) (MAR00805), EC 2.4.1.79
   globotriaosylceramide + UDP-N-acetyl-D-galactosamine => globoside + H+ + UDP  (cytosol)
   KEGG R05962

5. beta-N-acetylhexosaminidase (globoside) (MAR00807), EC 3.2.1.52
   globoside + H2O => globotriaosylceramide + N-acetylgalactosamine  (cytosol)
   Genes: HEXB or HEXD or HEXA
   KEGG R05963

6. beta-1,3-galactosyltransferase (globoside) (MAR00809), EC 2.4.1.-
   globoside + UDP-galactose => galactosylgloboside + H+ + UDP  (cytosol)
   Genes: B3GALT5
   KEGG R05964

7. beta-galactoside alpha-2,3-sialyltransferase (CMP-N-acetylneuraminate) (MAR00812), EC 2.4.3.4
   CMP-N-acetylneuraminate + galactosylgloboside => CMP + monosialylgalactosylgloboside  (cytosol)
   Genes: ST3GAL1 or ST3GAL4 or ST3GAL2
   KEGG R05967

8. ST8 alpha-N-acetyl-neuraminide alpha-2,8-sialyltransferase (G00098) (MAR00814), EC 2.4.3.8
   monosialylgalactosylgloboside + UDP-N-acetyl-D-galactosamine => H+ + UDP + V3(NeuAc)2-Gb5Cer  (cytosol)
   Genes: ST8SIA1

9. type 1 galactoside alpha-(1,2)-fucosyltransferase (galactosylgloboside) (MAR00813), EC 2.4.1.69
   galactosylgloboside + GDP-L-fucose => GDP + globo-H + H+  (cytosol)
   Genes: FUT1 or FUT2
   KEGG R05968

10. globoside alpha-N-acetylgalactosaminyltransferase (globoside) (MAR00810), EC 2.4.1.88
   globoside + UDP-N-acetyl-D-galactosamine => H+ + IV3GalNAca-Gb4Cer + UDP  (cytosol)
   Genes: GBGT1
   KEGG R05965

11. alpha-N-acetylgalactosaminidase (IV3GalNAca-Gb4Cer) (MAR00811), EC 3.2.1.49
   H2O + IV3GalNAca-Gb4Cer => globoside + N-acetylgalactosamine  (cytosol)
   Genes: NAGA
   KEGG R05966

Genes: A4GALT, GLA, HEXB, HEXD, HEXA, B3GALT5, GBGT1, NAGA, ST3GAL1, ST3GAL4, ST3GAL2, FUT1, FUT2, ST8SIA1